Terpenoid backbone biosynthesis in Enterococcus faecalis (strain ATCC 700802 / V583)
Subsystem of Path2Models BMID000000141416, a genome-scale metabolic model of Enterococcus faecalis (strain ATCC 700802 / V583). It holds 20 reactions and 25 genes.
The model assigns no subsystems; reactions are grouped by the KEGG pathway of their KEGG reaction, so a group may be only a fragment of its pathway. Arrows are two-way because the pipeline did not curate directions.

1. acetyl-CoA:acetoacetyl-CoA C-acetyltransferase (thioester-hydrolysing, carboxymethyl-forming) (MNXR2982_i), EC 2.3.3.10, 4.1.3.5
   H(+) + CoA + (3S)-3-hydroxy-3-methylglutaryl-CoA(5-) <=> acetoacetyl-CoA(4-) + H2O + acetyl-CoA(4-)  (intracellular)
   Genes: EF1363
   KEGG R01978

2. ATP:4-(Cytidine 5'-diphospho)-2-C-methyl-D-erythritol 2-phosphotransferase (MNXR1102_i), EC 2.7.1.148
   H(+) + 4-CDP-2-C-methyl-D-erythritol 2-phosphate + ADP <=> 4-CDP-2-C-methyl-D-erythritol(2-) + ATP  (intracellular)
   Genes: EF0051 or MetaCyc_GHI1_48_MONOMER
   KEGG R05634

3. CTP: 2-C-Methyl-D-erythritol 4-phosphate cytidylyltransferase (MNXR3483_i), EC 2.7.7.60
   H(+) + diphosphate(3-) + 4-CDP-2-C-methyl-D-erythritol(2-) <=> H(+) + 2-C-methyl-D-erythritol 4-phosphate(2-) + CTP(3-)  (intracellular)
   Genes: EF2172 or MetaCyc_GHI1_2132_MONOMER
   KEGG R05633

4. 1-Deoxy-D-xylulose-5-phosphate isomeroreductase (MNXR1818_i), EC 1.1.1.267
   H(+) + NADPH + 1-deoxy-D-xylulose 5-phosphate(2-) <=> 2-C-methyl-D-erythritol 4-phosphate(2-) + NADP(+)  (intracellular)
   KEGG R05688

5. (R)-Mevalonate:NADP+ oxidoreductase (CoA acylating) (MNXR2981_i), EC 1.1.1.34
   2 H(+) + (3S)-3-hydroxy-3-methylglutaryl-CoA(5-) + 2 NADPH <=> CoA + (R)-mevalonate + 2 NADP(+)  (intracellular)
   Genes: EF1364 or MetaCyc_GHI1_1351_MONOMER
   KEGG R02082

6. ATP:(R)-mevalonate 5-phosphotransferase (MNXR3507_i), EC 2.7.1.36
   H(+) + (R)-5-phosphonatomevalonate(3-) + ADP <=> ATP + (R)-mevalonate  (intracellular)
   Genes: EF0904 or MetaCyc_GHI1_881_MONOMER
   KEGG R02245

7. (R)-Mevalonate:NAD+ oxidoreductase (CoA-acetylating) (MNXR14942_i), EC 1.1.1.88
   2 H(+) + 2 NADH(2-) + (3S)-3-hydroxy-3-methylglutaryl-CoA(5-) <=> CoA + (R)-mevalonate + 2 NAD(+)  (intracellular)
   Genes: EF1364
   KEGG R02081

8. isopentenyl-diphosphate:NAD(P)+ oxidoreductase (MNXR57060_i), EC 1.17.1.2
   H2O + NADP(+) + Isopentenyl diphosphate <=> H(+) + NADPH + 1-hydroxy-2-methyl-2-(E)-butenyl 4-diphosphate  (intracellular)
   KEGG R05884

9. dimethyallyl diphosphate:NADP+ oxidoreductase (MNXR57608_i), EC 1.17.1.2
   Dimethylallyl diphosphate + H2O + NADP(+) <=> H(+) + NADPH + 1-hydroxy-2-methyl-2-(E)-butenyl 4-diphosphate  (intracellular)
   KEGG R07219

10. (E)-4-hydroxy-3-methylbut-2-en-1-yl-diphosphate:oxidized ferredoxin oxidoreductase (hydrating) (MNXR57061_i), EC 1.17.7.1
   H(+) + 2-C-methyl-D-erythritol 2,4-cyclic diphosphate(2-) + 2 reduced ferredoxin <=> 2 oxidized ferredoxin + H2O + 1-hydroxy-2-methyl-2-(E)-butenyl 4-diphosphate  (intracellular)
   KEGG R08689

11. 2-Phospho-4-(cytidine 5'-diphospho)-2-C-methyl-D-erythritol CMP-lyase (cyclizing) (MNXR3474_i), EC 4.6.1.12
   4-CDP-2-C-methyl-D-erythritol 2-phosphate <=> 2-C-methyl-D-erythritol 2,4-cyclic diphosphate(2-) + CMP  (intracellular)
   Genes: EF0042 or MetaCyc_GHI1_39_MONOMER
   KEGG R05637

12. Isopentenyl-diphosphate delta3-delta2-isomerase (MNXR55657_i), EC 5.3.3.2
   Dimethylallyl diphosphate <=> Isopentenyl diphosphate  (intracellular)
   Genes: EF0901 or MetaCyc_GHI1_878_MONOMER
   KEGG R01123

13. ATP:(R)-5-diphosphomevalonate carboxy-lyase (adding ATP; isopentenyl-diphosphate-forming) (MNXR55296_i), EC 4.1.1.33
   H(+) + CO(2) + ADP + Isopentenyl diphosphate + phosphate <=> ATP + (R)-Mevalonate-5-diphosphate  (intracellular)
   Genes: EF0903 or MetaCyc_GHI1_880_MONOMER
   KEGG R01121

14. ATP:(R)-5-phosphomevalonate phosphotransferase (MNXR55839_i), EC 2.7.4.2
   (R)-Mevalonate-5-diphosphate + ADP <=> H(+) + ATP + (R)-5-phosphonatomevalonate(3-)  (intracellular)
   Genes: EF0902 or MetaCyc_GHI1_879_MONOMER
   KEGG R03245

15. GPPSYN-RXN (MNXR55238_i), EC 2.5.1.1, 2.5.1.10, 2.5.1.29
   Dimethylallyl diphosphate + Isopentenyl diphosphate <=> Geranyl diphosphate + diphosphate(3-)  (intracellular)
   Genes: EF0981 or MetaCyc_GHI1_957_MONOMER
   KEGG R01658

16. Geranyl-diphosphate:isopentenyl-diphosphate geranyltrans-transferase (MNXR55607_i), EC 2.5.1.1, 2.5.1.10, 2.5.1.29
   Geranyl diphosphate + Isopentenyl diphosphate <=> diphosphate(3-) + Farnesyl diphosphate  (intracellular)
   Genes: EF0981 or MetaCyc_GHI1_957_MONOMER
   KEGG R02003

17. (2E,6E)-farnesyl-diphosphate:isopentenyl-diphosphate cistransferase (adding 8 isopentenyl units) (MNXR55990_i), EC 2.5.1.31
   Farnesyl diphosphate + 8 Isopentenyl diphosphate <=> 8 diphosphate(3-) + Undecaprenyl diphosphate  (intracellular)
   Genes: EF2495
   KEGG R06447

18. trans,trans-Farnesyl-diphosphate:isopentenyl-diphosphate farnesyltranstransferase (MNXR55435_i), EC 2.5.1.29
   Farnesyl diphosphate + Isopentenyl diphosphate <=> diphosphate(3-) + Geranylgeranyl diphosphate  (intracellular)
   Genes: EF0981
   KEGG R02061

19. (2E,6E)-farnesyl-diphosphate:isopentenyl-diphosphate farnesyltranstransferase (adding 4 isopentenyl units) (MNXR57009_i), EC 2.5.1.30
   Farnesyl diphosphate + 4 Isopentenyl diphosphate <=> 4 diphosphate(3-) + all-trans-Heptaprenyl diphosphate  (intracellular)
   Genes: EF2057 or EF3259 or EF3260 or MetaCyc_GHI1_2014_MONOMER or MetaCyc_GHI1_3176_MONOMER
   KEGG R09247

20. 1-Deoxy-D-xylulose-5-phosphate pyruvate-lyase (carboxylating) (MNXR1819_i), EC 2.2.1.7
   H(+) + pyruvate + D-glyceraldehyde 3-phosphate <=> CO(2) + 1-deoxy-D-xylulose 5-phosphate(2-)  (intracellular)
   KEGG R05636